Path2Models BMID000000141433: Streptomycin biosynthesis
Organism: Streptococcus suis (strain BM407)
7 reactions and 12 genes.
The model assigns no subsystems; reactions are grouped by the KEGG pathway of their KEGG reaction, so a group may be only a fragment of its pathway. Arrows are two-way because the pipeline did not curate directions.

- H(+) + beta-D-glucose 6-phosphate(2-) + ADP <-> ATP + D-glucopyranose in the intracellular. ATP:D-glucose 6-phosphotransferase (EC 2.7.1.1, 2.7.1.2), encoded by SSUBM407_RS02820 [SSUBM407_0511] or SSUBM407_RS05615 [SSUBM407_1060]. KEGG R00299.
- H2O + 1D-myo-inositol 3-phosphate(2-) <-> myo-inositol + phosphate in the intracellular. 1D-myo-Inositol 3-phosphate phosphohydrolase (EC 3.1.3.25), encoded by SSUBM407_RS04405 [SSUBM407_0829]. KEGG R01187.
- H(+) + dTDP-4-dehydro-6-deoxy-L-mannose(2-) + NADPH <-> NADP(+) + dTDP-6-deoxy-beta-L-mannose in the intracellular. dTDP-6-deoxy-L-talose:NADP+ 4-oxidoreductase (EC 1.1.1.133, 1.1.1.134), encoded by rfbD [SSUBM407_0660] or MetaCyc_GJD0_724_MONOMER. KEGG R02776, R02777.
- dTDP-4-dehydro-6-deoxy-L-mannose(2-) <-> dTDP-4-dehydro-6-deoxy-alpha-D-glucose in the intracellular. dTDP-4-dehydro-6-deoxy-D-glucose 3,5-epimerase (EC 5.1.3.13), encoded by SSUBM407_RS03550 [SSUBM407_0657] or MetaCyc_GJD0_721_MONOMER. KEGG R06514.
- H2O + dTDP-4-dehydro-6-deoxy-alpha-D-glucose <-> dTDP-alpha-D-glucose in the intracellular. dTDPglucose 4,6-hydro-lyase (EC 4.2.1.46), encoded by rfbB [SSUBM407_0659] or MetaCyc_GJD0_723_MONOMER. KEGG R06513.
- H(+) + diphosphate(3-) + dTDP-alpha-D-glucose <-> H(+) + dTTP(3-) + alpha-D-glucose 1-phosphate(2-) in the intracellular. dTTP:alpha-D-glucose-1-phosphate thymidylyltransferase (EC 2.7.7.24, 2.7.7.33), encoded by rfbA [SSUBM407_0656] or MetaCyc_GJD0_720_MONOMER. KEGG R02328.
- beta-D-glucose 6-phosphate(2-) <-> alpha-D-glucose 1-phosphate(2-) in the intracellular. alpha-D-Glucose 1-phosphate 1,6-phosphomutase (EC 5.4.2.2, 5.4.2.5), encoded by SSUBM407_RS06250 [SSUBM407_1186]. KEGG R08639.

Genes: SSUBM407_RS02820, SSUBM407_RS05615, SSUBM407_RS04405, rfbD, MetaCyc_GJD0_724_MONOMER, SSUBM407_RS03550, MetaCyc_GJD0_721_MONOMER, rfbB, MetaCyc_GJD0_723_MONOMER, rfbA, MetaCyc_GJD0_720_MONOMER, SSUBM407_RS06250